# Cardiolipin Biosynthesis CL(18:1(9Z)/20:2(11Z,14Z)/22:5(4Z,7Z,10Z,13Z,16Z)/16:1(9Z)) (SMP0292738)

Organism: Mus musculus
Category: Metabolite Pathway / Metabolic

## Summary
Cardiolipin (CL) is an important component of the inner mitochondrial membrane where it constitutes about 20% of the total lipid composition. It is essential for the optimal function of numerous enzymes that are involved in mitochondrial energy metabolism (Wikipedia). Cardiolipin biosynthesis occurs mainly in the mitochondria, but there also exists an alternative synthesis route for CDP-diacylglycerol that takes place in the endoplasmic reticulum. This second route may supplement this pathway. All membrane-localized enzymes are coloured dark green in the image. First, dihydroxyacetone phosphate (or glycerone phosphate) from glycolysis is used by the cytosolic enzyme glycerol-3-phosphate dehydrogenase [NAD(+)] to synthesize sn-glycerol 3-phosphate. Second, the mitochondrial outer membrane enzyme glycerol-3-phosphate acyltransferase esterifies an acyl-group to the sn-1 position of sn-glycerol 3-phosphate to form 1-acyl-sn-glycerol 3-phosphate (lysophosphatidic acid or LPA). Third, the enzyme 1-acyl-sn-glycerol-3-phosphate acyltransferase converts LPA into phosphatidic acid (PA or 1,2-diacyl-sn-glycerol 3-phosphate) by esterifying an acyl-group to the sn-2 position of the glycerol backbone. PA is then transferred to the inner mitochondrial membrane to continue cardiolipin synthesis. Fourth, magnesium-dependent phosphatidate cytidylyltransferase catalyzes the conversion of PA into CDP-diacylglycerol. Fifth, CDP-diacylglycerol--glycerol-3-phosphate 3-phosphatidyltransferase synthesizes phosphatidylglycerophosphate (PGP). Sixth, phosphatidylglycerophosphatase and protein-tyrosine phosphatase dephosphorylates PGP to form phosphatidylglycerol (PG). Last, cardiolipin synthase catalyzes the synthesis of cardiolipin by transferring a phosphatidyl group from a second CDP-diacylglycerol to PG. It requires a divalent metal cation cofactor.

## Reactions among these elements
1. Dihydroxyacetone phosphate + NADH => Glycerol 3-phosphate + NAD; catalyst: Glycerol-3-phosphate dehydrogenase [NAD(+)], cytoplasmic (Gpd1)
2. Oleoyl-CoA + Glycerol 3-phosphate => Coenzyme A + LysoPA(18:1(9Z)/0:0); catalyst: Glycerol-3-phosphate acyltransferase (Gpam), glycerol-3-phosphate acyltransferase
3. LysoPA(18:1(9Z)/0:0) + Eicosadienoyl-CoA => Coenzyme A + PA(18:1(9Z)/20:2(11Z,14Z)); catalyst: 1-Acyl-sn-glycerol-3-phosphate acyltransferase epsilon

## Proteins
Glycerol-3-phosphate dehydrogenase [NAD(+)], cytoplasmic (Gpd1, P13707); Glycerol-3-phosphate dehydrogenase [NAD(+)], cytoplasmic (Gpd1, Q5DTS5); 1-Acyl-sn-glycerol-3-phosphate acyltransferase epsilon (Agpat5, Q9D1E8); 1-acyl-sn-glycerol-3-phosphate acyltransferase epsilon (Agpat5, Q8CGN6); Phosphatidate cytidylyltransferase 2 (Cds2, Q99L43); Phosphatidate cytidylyltransferase 2 (Cds2, Q6NSU1); CDP-diacylglycerol--glycerol-3-phosphate 3-phosphatidyltransferase, mitochondrial (Pgs1, Q8BHF7); CDP-diacylglycerol--glycerol-3-phosphate 3-phosphatidyltransferase, mitochondrial (Pgs1, Q8R4R7); Phosphatidylglycerophosphatase and protein-tyrosine phosphatase 1 (Ptpmt1, Q66GT5); Phosphatidylglycerophosphatase and protein-tyrosine phosphatase 1 (Ptpmt1, Q9D622); Glycerol-3-phosphate acyltransferase; Cardiolipin synthase

## Genes in the diagram
Gpam, Crls1

## Metabolites
CDP-DG(22:5(4Z,7Z,10Z,13Z,16Z)/16:1(9Z)); Coenzyme A; Cytidine monophosphate; Cytidine triphosphate; Dihydroxyacetone phosphate; Eicosadienoyl-CoA; Glycerol 3-phosphate; Hydrogen Ion; LysoPA(18:1(9Z)/0:0); NAD; NADH; Oleoyl-CoA; PA(18:1(9Z)/20:2(11Z,14Z)); PG(16:0/16:0); Phosphate; Pyrophosphate; Water

## References
PMID 3027100, PMID 3755721, PMID 3015943, PMID 1721057, PMID 16682971, PMID 16141072